Ascorbate and aldarate metabolism in Homo sapiens
Subsystem of blankName (saracardoso/Metabolic_Models), a genome-scale metabolic model of Homo sapiens. It holds 11 reactions and 8 genes.

1. MAR06393
   hydroxide + monodehydroascorbate => dehydroascorbic acid + H2O  (cytosol)
   Evidence: PMID 11160563 Closed in the default model.

2. MAR06394, EC 1.8.5.-
   ascorbate + lipoic acid <=> dehydroascorbic acid + dihydrolipoate  (cytosol)
   Evidence: PMID 11160563

3. MAR06396
   dehydroascorbic acid + H+ + NADPH => ascorbate + NADP+  (cytosol)
   Genes: GLRX2 or GLRX

4. MAR08619
   ascorbate + 2 H+ + 2 O2- => dehydroascorbic acid + 2 H2O2  (cytosol) Closed in the default model.

5. MAR08620
   dehydroascorbic acid + 2 GSH => ascorbate + GSSG  (cytosol) Closed in the default model.

6. MAR08621
   dehydroascorbic acid + H2O => 2,3-diketo-L-gulonate  (cytosol) Closed in the default model.

7. MAR08624
   2,3-diketo-L-gulonate + H2O2 => 2 H+ + oxalate + threonate  (cytosol) Closed in the default model.

8. MAR08345
   D-glucurono-6,3-lactone + H2O => glucuronate + H+  (endoplasmic reticulum) Closed in the default model.

9. MAR08346
   H2O + L-gulono-1,4-lactone => H+ + L-gulonate  (endoplasmic reticulum)
   Genes: RGN Closed in the default model.

10. MAR08348
   D-glucurono-6,3-lactone + H+ + NADPH => L-gulono-1,4-lactone + NADP+  (cytosol) Closed in the default model.

11. MAR08349, EC 1.2.1.3
   D-glucurono-6,3-lactone + 2 H2O + NAD+ => D-glucarate + 3 H+ + NADH  (cytosol)
   Genes: ALDH3A2 or ALDH2 or ALDH1B1 or ALDH9A1 or ALDH7A1 Closed in the default model.

Genes: GLRX2, GLRX, RGN, ALDH3A2, ALDH2, ALDH1B1, ALDH9A1, ALDH7A1